ethanol degradation IV in an organism or community that the file does not name
Subsystem of filtered-Reactions.tbl (DriesClose/Validation-PaRMMoSaHN), a genome-scale metabolic model of an organism or community that the file does not name. It holds 22 reactions and 2 genes.

1. 2,5-dioxopentanoate:NADP+ 5-oxidoreductase (rxn00196_c0), EC 1.2.1.3, 1.1.1.70
   H2O + NADP + 2,5-Dioxopentanoate ⇌ 2 H+ + 2-Oxoglutarate + NADPH  (cytosol)
   Genes: BCPNCO_18690 or BCPNCO_19415

2. Acetaldehyde:NAD+ oxidoreductase (rxn00506_c0), EC 1.2.1.3, 1.1.1.70
   H2O + NAD + Acetaldehyde → 2 H+ + NADH + Acetate  (cytosol)
   Genes: BCPNCO_18690 or BCPNCO_19415

3. 3-aminopropanal:NAD+ oxidoreductase (rxn00653_c0), EC 1.2.1.3, 1.1.1.70
   2 H+ + NADH + beta-Alanine ⇌ H2O + NAD + 3-Aminopropanal  (cytosol)
   Genes: BCPNCO_18690 or BCPNCO_19415

4. D-Glyceraldehyde:NAD+ oxidoreductase (rxn01286_c0), EC 1.2.1.3, 1.1.1.70
   H2O + NAD + D-Glyceraldehyde → 2 H+ + NADH + Glycerate  (cytosol)
   Genes: BCPNCO_18690 or BCPNCO_19415

5. 4-Aminobutyraldehyde:NAD+ oxidoreductase (rxn01459_c0), EC 1.2.1.3, 1.1.1.70
   H2O + NADP + 4-Aminobutanal → 2 H+ + NADPH + GABA  (cytosol)
   Genes: BCPNCO_18690 or BCPNCO_19415

6. 4-aminobutanal:NAD+ 1-oxidoreductase (rxn01851_c0), EC 1.2.1.3, 1.1.1.70
   H2O + NAD + 4-Aminobutanal → 2 H+ + NADH + GABA  (cytosol)
   Genes: BCPNCO_18690 or BCPNCO_19415

7. Indole-3-acetaldehyde:NAD+ oxidoreductase (rxn01937_c0), EC 1.2.1.3, 1.1.1.70
   H2O + NAD + Indoleacetaldehyde ⇌ 2 H+ + NADH + Indoleacetate  (cytosol)
   Genes: BCPNCO_18690 or BCPNCO_19415

8. 2-Propyn-1-al:NAD+ oxidoreductase (rxn02106_c0), EC 1.2.1.3, 1.1.1.70
   H2O + NAD + 2-Propyn-1-al ⇌ 2 H+ + NADH + Propynoate  (cytosol)
   Genes: BCPNCO_18690 or BCPNCO_19415

9. D-Glucuronolactone:NAD+ oxidoreductase (rxn02122_c0), EC 1.2.1.3, 1.1.1.70
   2 H2O + NAD + Glucurone → 3 H+ + NADH + D-Glucarate  (cytosol)
   Genes: BCPNCO_18690 or BCPNCO_19415

10. 4-Trimethylammoniobutanal:NAD+ 1-oxidoreductase (rxn02350_c0), EC 1.2.1.3, 1.1.1.70
   H2O + NAD + 4-Trimethylammoniobutanal ⇌ 2 H+ + NADH + gamma-butyrobetaine  (cytosol)
   Genes: BCPNCO_18690 or BCPNCO_19415

11. 3,4-Dihydroxyphenylacetaldehyde:NAD+ oxidoreductase (rxn02364_c0), EC 1.2.1.3, 1.1.1.70
   H2O + NAD + Protocatechuatealdehyde ⇌ 2 H+ + NADH + Homoprotocatechuate  (cytosol)
   Genes: BCPNCO_18690 or BCPNCO_19415

12. (S)-Methylmalonate semialdehyde:NAD+ oxidoreductase (rxn02729_c0), EC 1.2.1.3, 1.1.1.70
   H2O + NAD + 3-Oxo-2-methylpropanoate ⇌ 2 H+ + NADH + Methylmalonate  (cytosol)
   Genes: BCPNCO_18690 or BCPNCO_19415

13. Imidazole acetaldehyde:NAD+ oxidoreductase (rxn02853_c0), EC 1.2.1.3, 1.1.1.70
   H2O + NAD + Imidazole acetaldehyde ⇌ 2 H+ + NADH + 4-Imidazoleacetate  (cytosol)
   Genes: BCPNCO_18690 or BCPNCO_19415

14. 3alpha,7alpha-Dihydroxy-5beta-cholestan-26-al:NAD+ oxidoreductase (rxn03106_c0), EC 1.2.1.3, 1.1.1.70
   H2O + NAD + 3alpha,7alpha-Dihydroxy-5beta-cholestan-26-al ⇌ 2 H+ + NADH + 3alpha,7alpha-Dihydroxy-5beta-cholestanate  (cytosol)
   Genes: BCPNCO_18690 or BCPNCO_19415

15. 3,4-Dihydroxymandelaldehyde:NAD+ oxidoreductase (rxn03335_c0), EC 1.2.1.3, 1.1.1.70
   H2O + NAD + 3,4-Dihydroxymandelaldehyde ⇌ 2 H+ + NADH + Dihydroxymandelic acid  (cytosol)
   Genes: BCPNCO_18690 or BCPNCO_19415

16. 3-Methoxy-4-hydroxyphenylglycolaldehyde:NAD+ oxidoreductase (rxn03343_c0), EC 1.2.1.3, 1.1.1.70
   H2O + NAD + 3-Methoxy-4-hydroxyphenylglycolaldehyde ⇌ 2 H+ + NADH + Vanillylmandelic acid  (cytosol)
   Genes: BCPNCO_18690 or BCPNCO_19415

17. 5-Hydroxyindoleacetaldehyde:NAD+ oxidoreductase (rxn03354_c0), EC 1.2.1.3, 1.1.1.70
   H2O + NAD + 5-Hydroxyindoleacetaldehyde ⇌ 2 H+ + NADH + 5-Hydroxyindoleacetate  (cytosol)
   Genes: BCPNCO_18690 or BCPNCO_19415

18. N4-Acetylaminobutanal:NAD+ oxidoreductase (rxn03423_c0), EC 1.2.1.3, 1.1.1.70
   H2O + NAD + N4-Acetylaminobutanal ⇌ 2 H+ + NADH + 4-Acetamidobutanoate  (cytosol)
   Genes: BCPNCO_18690 or BCPNCO_19415

19. Chloroacetaldehyde:NAD+ oxidoreductase (rxn03598_c0), EC 1.2.1.3, 1.1.1.70
   H2O + NAD + 2-Chloroethanal ⇌ 2 H+ + NADH + Chloroacetic acid  (cytosol)
   Genes: BCPNCO_18690 or BCPNCO_19415

20. Aldehyde:NAD+ oxidoreductase (rxn04234_c0), EC 1.2.1.3, 1.1.1.70
   H2O + NAD + Perillaldehyde ⇌ 2 H+ + NADH + Perillic acid  (cytosol)
   Genes: BCPNCO_18690 or BCPNCO_19415

21. 1-octanal dehydrogenase (NAD+) (rxn09975_c0), EC 1.2.1.3, 1.1.1.70
   H2O + NAD + octanal ⇌ 2 H+ + NADH + octanoate  (cytosol)
   Genes: BCPNCO_18690 or BCPNCO_19415

22. 3-Butyn-1-al:NAD+ oxidoreductase (rxn33160_c0), EC 1.2.1.3, 1.1.1.70
   H2O + NAD + 3-Butyn-1-al ⇌ 2 H+ + NADH + 3-Butynoate  (cytosol)
   Genes: BCPNCO_18690 or BCPNCO_19415